Transport in Branchiibius sp. NY16-3462-2
Subsystem of 1807500.0 (lanl/friendlyNets), a genome-scale metabolic model of Branchiibius sp. NY16-3462-2. It holds 115 reactions and 160 genes.
The model file names no subsystems; reactions are grouped by the subsystem or pathway that their identifiers have in BiGG, VMH, KEGG or MetaCyc, so a group may be only a fragment of its pathway.

1. Transport of dicarboxylates, extracellular (rxn05561_c0), EC 2.A.56.-.-
   H+ [extracellular space] + Fumarate [extracellular space] <=> Fumarate [cytosol] + H+ [cytosol]
   Genes: KYH44682.1 or KYH44506.1

2. nitrite transport in via proton symport, reversible (rxn05625_c0)
   Nitrite [extracellular space] + H+ [extracellular space] <=> Nitrite [cytosol] + H+ [cytosol]
   Genes: KYH44055.1 or KYH44719.1

3. Nitrate reductase (Menaquinol-8) (periplasm) (rxn09003_c0)
   Nitrate [cytosol] + 2 H+ [cytosol] + Menaquinol 8 [cytosol] <=> H2O [cytosol] + 2 H+ [extracellular space] + Nitrite [cytosol] + Menaquinone 8 [cytosol]
   Genes: KYH44716.1 or (KYH44053.1 and KYH44052.1 and KYH44054.1 and KYH44051.1)

4. Nitrate reductase cytochrome-c type (2 protons translocated) (rxn14427_c0)
   Cytochrome-C-red [cytosol] + 3 H+ [extracellular space] + Nitrate [cytosol] <=> Cytochrome-C-ox [cytosol] + H2O [cytosol] + Nitrite [cytosol]
   Genes: KYH44718.1 or KYH44716.1 or KYH44052.1 or KYH44053.1 or KYH44051.1 or KYH44054.1

5. Urea transport via facilitate diffusion (rxn05667_c0)
   Urea [extracellular space] <=> Urea [cytosol]
   Genes: KYH42894.1

6. hydrogenase (ubiquinone-8: 2 protons) (periplasm) (rxn08734_c0), EC 1.18.99.1
   H2 [cytosol] + Ubiquinone-8 [cytosol] + 2 H+ [cytosol] => Ubiquinol-8 [cytosol] + 2 H+ [extracellular space]
   Genes: KYH45052.1

7. Transport of succinate, extracellular (rxn05654_c0), EC 2.A.56.-.-
   Succinate [extracellular space] + H+ [extracellular space] <=> Succinate [cytosol] + H+ [cytosol]
   Genes: KYH44682.1 or KYH44506.1

8. Succintate transport via proton symport (3 H) (rxn10157_c0)
   Succinate [extracellular space] + 3 H+ [extracellular space] <=> Succinate [cytosol] + 3 H+ [cytosol]
   Genes: KYH44506.1

9. Lead (Pb+2) ABC transporter (rxn10344_c0)
   Pb [cytosol] + H2O [cytosol] + ATP [cytosol] => Pb [extracellular space] + ADP [cytosol] + Phosphate [cytosol] + H+ [cytosol]
   Genes: KYH43413.1 or KYH45438.1 or KYH42906.1 or KYH45531.1 or KYH45570.1 or KYH45443.1

10. D-xylose transport via ABC system (rxn05167_c0)
   Xylose [extracellular space] + H2O [cytosol] + ATP [cytosol] => Xylose [cytosol] + ADP [cytosol] + Phosphate [cytosol] + H+ [cytosol]
   Genes: KYH43425.1 or KYH43424.1 or KYH43558.1

11. oligopeptide-transporting ATPase (rxn05542_c0), EC 3.6.3.23, 3.A.1.5.-
   L-alanylglycine [extracellular space] + H2O [cytosol] + ATP [cytosol] => L-alanylglycine [cytosol] + ADP [cytosol] + Phosphate [cytosol] + H+ [cytosol]
   Genes: KYH44565.1

12. Dipeptide transport via ABC system (ala-thr) (rxn05545_c0), EC 3.A.1.5.-
   ala-L-Thr-L [extracellular space] + H2O [cytosol] + ATP [cytosol] => ala-L-Thr-L [cytosol] + ADP [cytosol] + Phosphate [cytosol] + H+ [cytosol]
   Genes: KYH44565.1

13. phosphate ABC transporter permease protein (rxn11268_c0)
   PPi [cytosol] + H+ [cytosol] => PPi [extracellular space] + H+ [extracellular space]
   Genes: KYH43924.1

14. Dipeptide transport via ABC system (ala-glu) (rxn05541_c0), EC 3.A.1.5.-
   ala-L-glu-L [extracellular space] + H2O [cytosol] + ATP [cytosol] => ala-L-glu-L [cytosol] + ADP [cytosol] + Phosphate [cytosol] + H+ [cytosol]
   Genes: KYH44565.1

15. salicin transport via PEP:Pyr PTS (rxn05647_c0)
   Phosphoenolpyruvate [cytosol] + Salicin [extracellular space] <=> Salicin-6P [cytosol] + Pyruvate [cytosol]
   Genes: KYH44332.1

16. D-glucosamine transport via PEP:Pyr PTS (rxn05569_c0)
   GLUM [extracellular space] + Phosphoenolpyruvate [cytosol] <=> D-Glucosamine phosphate [cytosol] + Pyruvate [cytosol]
   Genes: KYH44332.1

17. D-fructose transport via PEP:Pyr PTS (rxn05560_c0)
   D-Fructose [extracellular space] + Phosphoenolpyruvate [cytosol] <=> D-fructose-1-phosphate [cytosol] + Pyruvate [cytosol]
   Genes: KYH44574.1 or KYH44332.1 or KYH44574.1 or KYH44574.1

18. mannitol transport via PEP:Pyr PTS (rxn05617_c0)
   D-Mannitol [extracellular space] + Phosphoenolpyruvate [cytosol] <=> D-mannitol-1-phosphate [cytosol] + Pyruvate [cytosol]
   Genes: KYH44332.1

19. maltose transport via PEP:Pyr PTS (rxn05607_c0)
   Maltose [extracellular space] + Phosphoenolpyruvate [cytosol] <=> maltose-6-phosphate [cytosol] + Pyruvate [cytosol]
   Genes: KYH44332.1

20. sucrose transport via PEP:Pyr PTS (rxn05655_c0)
   Sucrose [extracellular space] + Phosphoenolpyruvate [cytosol] <=> 6-Phosphosucrose [cytosol] + Pyruvate [cytosol]
   Genes: KYH44332.1

21. Galactitol transport via PEP:Pyr PTS (rxn05567_c0)
   Dulcose [extracellular space] + Phosphoenolpyruvate [cytosol] <=> Galactitol 1-phosphate [cytosol] + Pyruvate [cytosol]
   Genes: KYH44332.1

22. N-Acetyl-D-glucosamine transport via PEP:Pyr PTS (rxn05485_c0)
   N-Acetyl-D-glucosamine [extracellular space] + Phosphoenolpyruvate [cytosol] <=> Pyruvate [cytosol] + N-Acetyl-D-glucosamine 6-phosphate [cytosol]
   Genes: KYH44332.1

23. arbutin transport via PEP:Pyr PTS (rxn05501_c0)
   Ursin [extracellular space] + Phosphoenolpyruvate [cytosol] <=> Arbutin-6P [cytosol] + Pyruvate [cytosol]
   Genes: KYH44332.1

24. D-sorbitol transport via PEP:Pyr PTS (periplasm) (rxn09242_c0)
   Sorbitol [extracellular space] + Phosphoenolpyruvate [cytosol] <=> Sorbitol 6-phosphate [cytosol] + Pyruvate [cytosol]
   Genes: KYH44332.1

25. D-mannose transport via PEP:Pyr PTS (rxn05610_c0)
   D-Mannose [extracellular space] + Phosphoenolpyruvate [cytosol] <=> D-mannose-6-phosphate [cytosol] + Pyruvate [cytosol]
   Genes: KYH44332.1

26. D-glucose transport via PEP:Pyr PTS (rxn05226_c0)
   D-Glucose [extracellular space] + Phosphoenolpyruvate [cytosol] <=> Pyruvate [cytosol] + D-glucose-6-phosphate [cytosol]
   Genes: KYH44332.1 or KYH44333.1

27. trehalose transport via PEP:Pyr PTS (rxn02005_c0)
   TRHL [extracellular space] + Phosphoenolpyruvate [cytosol] <=> Pyruvate [cytosol] + Trehalose 6-phosphate [cytosol]
   Genes: KYH44332.1

28. Cadmium-translocating P-type ATPase (rxn05516_c0), EC 3.6.3.3, 3.6.3.46, 3.A.3.-.-
   Cd2+ [cytosol] + H2O [cytosol] + ATP [cytosol] => Cd2+ [extracellular space] + ADP [cytosol] + Phosphate [cytosol] + H+ [cytosol]
   Genes: KYH43413.1 or KYH45438.1 or KYH42906.1 or KYH45531.1 or KYH45570.1 or KYH45443.1

29. cadminum transport out via antiport (rxn05517_c0)
   H+ [extracellular space] + K+ [extracellular space] + Cd2+ [cytosol] <=> H+ [cytosol] + K+ [cytosol] + Cd2+ [extracellular space]
   Genes: KYH45436.1 or KYH43380.1

30. ATP phosphohydrolase (glycerol-3-phosphate-importing) (rxn05158_c0), EC 3.6.3.20, 7.6.2.j
   Glycerol-3-phosphate [extracellular space] + H2O [cytosol] + ATP [cytosol] => ADP [cytosol] + Phosphate [cytosol] + H+ [cytosol] + Glycerol-3-phosphate [cytosol]
   Genes: KYH43219.1 or KYH44577.1 or KYH44578.1 or KYH44369.1 or KYH44370.1 or KYH44892.1

31. calcium transport in/out via proton antiporter (rxn05514_c0), EC 2.A.19.-.-
   Ca2+ [cytosol] + H+ [extracellular space] <=> Ca2+ [extracellular space] + H+ [cytosol]
   Genes: KYH45244.1

32. NAD(P) transhydrogenase (periplasm) (rxn09295_c0), EC 1.6.1.1
   NADH [cytosol] + NADP [cytosol] + 2 H+ [extracellular space] <=> NAD [cytosol] + NADPH [cytosol] + 2 H+ [cytosol]
   Genes: KYH44157.1 or KYH44130.1 or KYH44157.1

33. nonpolar-amino-acid-transporting ATPase (rxn05161_c0), EC 3.6.3.22
   L-Leucine [extracellular space] + H2O [cytosol] + ATP [cytosol] => L-Leucine [cytosol] + ADP [cytosol] + Phosphate [cytosol] + H+ [cytosol]
   Genes: KYH44339.1 or KYH44338.1 or KYH44341.1 or KYH44575.1 or KYH44340.1 or KYH46282.1

34. oligopeptide-transporting ATPase (rxn05539_c0), EC 3.6.3.23, 3.A.1.5.-
   Cys-Gly [extracellular space] + H2O [cytosol] + ATP [cytosol] => Cys-Gly [cytosol] + ADP [cytosol] + Phosphate [cytosol] + H+ [cytosol]
   Genes: KYH46380.1 or KYH45995.1 or KYH45994.1 or KYH46381.1 or KYH46360.1 or KYH46382.1 or KYH44565.1 or KYH44287.1

35. Ammonia transport via diffusion (rxn05466_c0)
   NH3 [extracellular space] <=> NH3 [cytosol]
   Genes: KYH43284.1 or KYH42895.1

36. nickel transport via ABC system (rxn05174_c0), EC 3.6.3.24, 7.2.2.i
   Ni2+ [extracellular space] + H2O [cytosol] + ATP [cytosol] => Ni2+ [cytosol] + ADP [cytosol] + Phosphate [cytosol] + H+ [cytosol]
   Genes: KYH43861.1

37. hexanesulfonate transport via ABC system (rxn05585_c0)
   hexanesulfonate [extracellular space] + H2O [cytosol] + ATP [cytosol] => hexanesulfonate [cytosol] + ADP [cytosol] + Phosphate [cytosol] + H+ [cytosol]
   Genes: KYH45662.1

38. potassium irreversible transport via proton symporter (rxn05595_c0), EC 2.A.37.-.-
   K+ [extracellular space] + H+ [extracellular space] <=> K+ [cytosol] + H+ [cytosol]
   Genes: KYH44445.1

39. oligopeptide-transporting ATPase (rxn05535_c0), EC 3.6.3.23, 3.A.1.5.-
   Gly-Met [extracellular space] + H2O [cytosol] + ATP [cytosol] => Gly-Met [cytosol] + ADP [cytosol] + Phosphate [cytosol] + H+ [cytosol]
   Genes: KYH44565.1

40. phosphate-transporting ATPase (rxn05145_c0), EC 3.6.3.27, 3.A.1.7.-, 7.3.2.1
   Phosphate [extracellular space] + H2O [cytosol] + ATP [cytosol] => ADP [cytosol] + 2 Phosphate [cytosol] + H+ [cytosol]
   Genes: KYH42924.1 or KYH42927.1 or KYH44645.1 or KYH43378.1 or KYH44423.1 or KYH42926.1 or KYH42925.1

41. cytochrome oxidase bo3 (ubiquinol-8: 2.5 protons) (rxn10113_c0)
   0.5 O2 [cytosol] + 2.5 H+ [cytosol] + Ubiquinol-8 [cytosol] => H2O [cytosol] + 2.5 H+ [extracellular space] + Ubiquinone-8 [cytosol]
   Genes: KYH43049.1 or (KYH45053.1 and KYH45052.1) or KYH44030.1

42. FE3t4 (rxn05292_c0)
   fe3 [extracellular space] => fe3 [cytosol]
   Genes: (KYH43129.1 or KYH45523.1) and (KYH45524.1 or KYH44941.1)

43. oligopeptide-transporting ATPase (rxn05533_c0), EC 3.6.3.23, 3.A.1.5.-
   ala-L-asp-L [extracellular space] + H2O [cytosol] + ATP [cytosol] => ala-L-asp-L [cytosol] + ADP [cytosol] + Phosphate [cytosol] + H+ [cytosol]
   Genes: KYH44565.1

44. ethanesulfonate transport via ABC system (rxn05552_c0)
   ethanesulfonate [extracellular space] + H2O [cytosol] + ATP [cytosol] => ethanesulfonate [cytosol] + ADP [cytosol] + Phosphate [cytosol] + H+ [cytosol]
   Genes: KYH45662.1

45. ATP phosphohydrolase (taurine-importing) (rxn05172_c0), EC 3.6.3.36, 3.A.1.17.-
   Taurine [extracellular space] + H2O [cytosol] + ATP [cytosol] => Taurine [cytosol] + ADP [cytosol] + Phosphate [cytosol] + H+ [cytosol]
   Genes: KYH45662.1

46. Gly-Phe ABC transporters (rxn12850_c0), EC 3.A.1.5.-
   Gly-Phe [extracellular space] + H2O [cytosol] + ATP [cytosol] => ADP [cytosol] + Phosphate [cytosol] + H+ [cytosol] + Gly-Phe [cytosol]
   Genes: KYH44565.1

47. spermidine transport via ABC system (rxn05175_c0), EC 3.6.3.31
   Spermidine [extracellular space] + H2O [cytosol] + ATP [cytosol] => Spermidine [cytosol] + ADP [cytosol] + Phosphate [cytosol] + H+ [cytosol]
   Genes: KYH43729.1 and KYH43853.1 and KYH43730.1

48. L-asparate transport via proton symport (3 H) (rxn10155_c0)
   L-Aspartate [extracellular space] + 3 H+ [extracellular space] <=> L-Aspartate [cytosol] + 3 H+ [cytosol]
   Genes: KYH44506.1

49. Gly-Cys ABC transporters (rxn12848_c0), EC 3.A.1.5.-
   Gly-Cys [extracellular space] + H2O [cytosol] + ATP [cytosol] => ADP [cytosol] + Phosphate [cytosol] + H+ [cytosol] + Gly-Cys [cytosol]
   Genes: KYH45997.1 or KYH46143.1 or KYH44567.1 or KYH44565.1 or KYH44566.1 or KYH45996.1

50. putrescine transport via ABC system (rxn05163_c0), EC 3.6.3.31
   Putrescine [extracellular space] + H2O [cytosol] + ATP [cytosol] => ADP [cytosol] + Phosphate [cytosol] + H+ [cytosol] + Putrescine [cytosol]
   Genes: (KYH43729.1 and KYH43853.1 and KYH43730.1) or KYH43731.1

51. Xanthine ion-coupled transport (rxn05202_c0), EC 2.A.40.-.-
   XAN [extracellular space] + H+ [extracellular space] <=> H+ [cytosol] + XAN [cytosol]
   Genes: KYH44923.1

52. NADH dehydrogenase (ubiquinone-8 & 3.5 protons) (rxn10122_c0), EC 1.6.5.3
   NADH [cytosol] + 4.5 H+ [cytosol] + Ubiquinone-8 [cytosol] <=> NAD [cytosol] + 3.5 H+ [extracellular space] + Ubiquinol-8 [cytosol]
   Genes: (KYH46174.1 or KYH46159.1) and (KYH46153.1 or KYH46389.1) and (KYH46385.1 or KYH46176.1) and KYH46158.1 and (KYH46268.1 or KYH46173.1) and KYH46172.1 and (KYH46384.1 or KYH46175.1) and (KYH46169.1 or KYH46156.1) and (KYH46155.1 or KYH46168.1) and (KYH46388.1 or KYH46152.1) and (KYH46157.1 or KYH46170.1) and KYH46390.1 and (KYH46154.1 or KYH46167.1) and KYH46171.1

53. oligopeptide-transporting ATPase (rxn05547_c0), EC 3.6.3.23, 3.A.1.5.-
   Gly-Gln [extracellular space] + H2O [cytosol] + ATP [cytosol] => ADP [cytosol] + Phosphate [cytosol] + H+ [cytosol] + Gly-Gln [cytosol]
   Genes: KYH44565.1

54. allantoin transport in via proton symport (rxn05682_c0)
   Allantoin [extracellular space] + H+ [extracellular space] <=> H+ [cytosol] + Allantoin [cytosol]
   Genes: KYH45704.1 or KYH44901.1 or KYH45210.1 or KYH43470.1

55. cytosine transport in via proton symport (rxn05527_c0)
   Cytosine [extracellular space] + H+ [extracellular space] <=> H+ [cytosol] + Cytosine [cytosol]
   Genes: KYH45704.1 or KYH44901.1 or KYH45210.1 or KYH43470.1

56. K(+)-importing ATPase (rxn08762_c0), EC 3.6.3.10, 3.6.3.12, 7.2.2.d
   H2O [cytosol] + ATP [cytosol] + K+ [extracellular space] => ADP [cytosol] + Phosphate [cytosol] + H+ [cytosol] + K+ [cytosol]
   Genes: KYH45844.1 or KYH45843.1 or KYH46332.1

57. Thiamine transporter (rxn09657_c0)
   Thiamin [extracellular space] + H+ [extracellular space] <=> Thiamin [cytosol] + H+ [cytosol]
   Genes: KYH45704.1 or KYH44901.1 or KYH45210.1 or KYH43470.1

58. iron (II) transport via diffusion (extracellular to periplasm) (rxn08475_c0)
   Fe2+ [cytosol] <=> Fe2+ [extracellular space]
   Genes: KYH45522.1 or KYH43128.1

59. Maltose-ABC transport (rxn05170_c0), EC 3.6.3.18, 3.6.3.19, 3.A.1.1.-
   H2O [cytosol] + ATP [cytosol] + Maltose [extracellular space] => ADP [cytosol] + Phosphate [cytosol] + H+ [cytosol] + Maltose [cytosol]
   Genes: KYH43291.1 or KYH46368.1 or KYH43975.1 or KYH44620.1 or KYH43220.1 or KYH43215.1 or KYH46041.1 or KYH43788.1 or KYH43207.1 or KYH45060.1 or KYH43290.1 or KYH46366.1 or KYH44672.1 or KYH43787.1 or KYH45059.1 or KYH43214.1 or KYH46369.1 or KYH44140.1 or KYH43157.1 or KYH43342.1

60. ATP phosphohydrolase (polar-amino-acid-importing) (rxn05146_c0), EC 3.6.3.21
   L-Glutamate [extracellular space] + H2O [cytosol] + ATP [cytosol] => ADP [cytosol] + Phosphate [cytosol] + L-Glutamate [cytosol] + H+ [cytosol]
   Genes: KYH43709.1 or KYH43849.1 or KYH43710.1

61. Isethionate transport via ABC system (rxn05594_c0)
   Isethionate [extracellular space] + H2O [cytosol] + ATP [cytosol] => Isethionate [cytosol] + ADP [cytosol] + Phosphate [cytosol] + H+ [cytosol]
   Genes: KYH45662.1

62. butanesulfonate transport via ABC system (rxn05512_c0)
   butanesulfonate [extracellular space] + H2O [cytosol] + ATP [cytosol] => ADP [cytosol] + Phosphate [cytosol] + H+ [cytosol] + butanesulfonate [cytosol]
   Genes: KYH45662.1

63. Inorganic phosphate transporter (rxn05312_c0), EC 2.A.20.-.-
   Phosphate [cytosol] + H+ [cytosol] => Phosphate [extracellular space] + H+ [extracellular space]
   Genes: KYH43924.1

64. formate transport in via proton symport (rxn05559_c0)
   Formate [extracellular space] + H+ [extracellular space] <=> Formate [cytosol] + H+ [cytosol]
   Genes: KYH43355.1

65. Gly-Try ABC transporters (rxn12851_c0), EC 3.A.1.5.-
   Gly-Tyr [extracellular space] + H2O [cytosol] + ATP [cytosol] => ADP [cytosol] + Phosphate [cytosol] + H+ [cytosol] + Gly-Tyr [cytosol]
   Genes: KYH44565.1

66. Proton sodium antiport (rxn05209_c0)
   Na+ [extracellular space] + H+ [cytosol] <=> Na+ [cytosol] + H+ [extracellular space]
   Genes: KYH45635.1 or KYH43008.1 or KYH44226.1 or KYH43796.1 or KYH42891.1 or KYH45635.1 or KYH43008.1 or KYH44226.1 or KYH43796.1

67. manganese transport in via proton symport (rxn05618_c0), EC 2.A.55.-.-
   Mn2+ [extracellular space] + H+ [extracellular space] => Mn2+ [cytosol] + H+ [cytosol]
   Genes: KYH45878.1

68. cobalt (Co+2) transport via diffusion (extracellular to periplasm) (rxn08241_c0)
   Co2+ [cytosol] <=> Co2+ [extracellular space]
   Genes: KYH44676.1 or KYH45242.1

69. Mercury (Hg+2) ABC transporter (periplasm) (rxn08715_c0)
   Hg2+ [cytosol] + H2O [cytosol] + ATP [cytosol] => Hg2+ [extracellular space] + ADP [cytosol] + Phosphate [cytosol] + H+ [cytosol]
   Genes: KYH43413.1 or KYH45438.1 or KYH42906.1 or KYH45531.1 or KYH45570.1 or KYH45443.1

70. oligopeptide-transporting ATPase (rxn05544_c0), EC 3.6.3.23, 3.A.1.5.-
   Ala-Leu [extracellular space] + H2O [cytosol] + ATP [cytosol] => ADP [cytosol] + Phosphate [cytosol] + H+ [cytosol] + Ala-Leu [cytosol]
   Genes: KYH44565.1

71. D-malate transport in via proton symport (rxn05603_c0)
   D-Malate [extracellular space] + H+ [extracellular space] <=> D-Malate [cytosol] + H+ [cytosol]
   Genes: KYH44682.1

72. cysteate transport via ABC system (rxn05599_c0)
   L-Cysteate [extracellular space] + H2O [cytosol] + ATP [cytosol] => L-Cysteate [cytosol] + ADP [cytosol] + Phosphate [cytosol] + H+ [cytosol]
   Genes: KYH45662.1

73. oligopeptide-transporting ATPase (rxn05537_c0), EC 3.6.3.23
   gly-asp-L [extracellular space] + H2O [cytosol] + ATP [cytosol] => ADP [cytosol] + Phosphate [cytosol] + H+ [cytosol] + gly-asp-L [cytosol]
   Genes: KYH44565.1

74. nitrate transport in via proton symport (rxn05627_c0)
   Nitrate [extracellular space] + H+ [extracellular space] <=> H+ [cytosol] + Nitrate [cytosol]
   Genes: KYH44055.1 or KYH44719.1

75. Nitrate reductase (Ubiquinol-8) (periplasm) (rxn09001_c0), EC 1.7.99.4
   2 H+ [cytosol] + Nitrate [cytosol] + Ubiquinol-8 [cytosol] => H2O [cytosol] + 2 H+ [extracellular space] + Nitrite [cytosol] + Ubiquinone-8 [cytosol]
   Genes: KYH44716.1 or (KYH44053.1 and KYH44052.1 and KYH44054.1 and KYH44051.1)

76. Nitrate reductase (Menaquinol-8) (rxn10121_c0)
   H+ [extracellular space] + Nitrate [cytosol] + Menaquinol 8 [cytosol] => H2O [cytosol] + Nitrite [cytosol] + Menaquinone 8 [cytosol]

77. MOPS transport via ABC system (rxn05620_c0)
   MOPS [extracellular space] + H2O [cytosol] + ATP [cytosol] => MOPS [cytosol] + ADP [cytosol] + Phosphate [cytosol] + H+ [cytosol]
   Genes: KYH45662.1

78. cytochrome oxidase bd (menaquinol-8: 2 protons) (periplasm) (rxn08287_c0)
   0.5 O2 [cytosol] + 2 H+ [cytosol] + Menaquinol 8 [cytosol] => H2O [cytosol] + 2 H+ [extracellular space] + Menaquinone 8 [cytosol]
   Genes: KYH43049.1 or KYH45053.1 or KYH45052.1 or KYH44030.1

79. sulfoacetate transport via ABC system (rxn05656_c0)
   Sulfoacetate [extracellular space] + H2O [cytosol] + ATP [cytosol] => ADP [cytosol] + Phosphate [cytosol] + H+ [cytosol] + Sulfoacetate [cytosol]
   Genes: KYH45662.1

80. Dipeptide transport via ABC system (gly-pro-L) (rxn05538_c0), EC 3.A.1.5.-
   gly-pro-L [extracellular space] + H2O [cytosol] + ATP [cytosol] => ADP [cytosol] + Phosphate [cytosol] + H+ [cytosol] + gly-pro-L [cytosol]
   Genes: KYH44565.1

81. sulfate transport in via proton symport (rxn05651_c0), EC 2.A.53.-.-
   Sulfate [extracellular space] + H+ [extracellular space] <=> Sulfate [cytosol] + H+ [cytosol]
   Genes: KYH44628.1

82. cytochrome-c oxidase (H+/e- = 2) (rxn10043_c0), EC 1.9.3.1
   0.5 O2 [cytosol] + 6 H+ [cytosol] + 2 Cytochrome c2+ [cytosol] => H2O [cytosol] + 4 H+ [extracellular space] + 2 Cytochrome c3+ [cytosol]
   Genes: KYH44024.1 and KYH44145.1 and KYH44146.1

83. Gly-Leu ABC transporters (rxn12849_c0), EC 3.A.1.5.-
   Gly-Leu [extracellular space] + H2O [cytosol] + ATP [cytosol] => ADP [cytosol] + Phosphate [cytosol] + H+ [cytosol] + Gly-Leu [cytosol]
   Genes: KYH44565.1

84. nonpolar-amino-acid-transporting ATPase (rxn05179_c0), EC 3.6.3.22
   L-Isoleucine [extracellular space] + H2O [cytosol] + ATP [cytosol] => ADP [cytosol] + Phosphate [cytosol] + H+ [cytosol] + L-Isoleucine [cytosol]
   Genes: KYH44339.1 or KYH44338.1 or KYH44341.1 or KYH44575.1 or KYH44340.1 or KYH46282.1

85. Biotin ABC transporter (rxn05223_c0)
   BIOT [extracellular space] + H2O [cytosol] + ATP [cytosol] => ADP [cytosol] + Phosphate [cytosol] + H+ [cytosol] + BIOT [cytosol]
   Genes: KYH44885.1

86. Dipeptide transport via ABC system (gly-glu) (rxn05534_c0)
   gly-glu-L [extracellular space] + H2O [cytosol] + ATP [cytosol] => ADP [cytosol] + Phosphate [cytosol] + H+ [cytosol] + gly-glu-L [cytosol]
   Genes: KYH44565.1

87. methanesulfonate transport via ABC system (rxn05621_c0)
   methanesulfonate [extracellular space] + H2O [cytosol] + ATP [cytosol] => ADP [cytosol] + Phosphate [cytosol] + H+ [cytosol] + methanesulfonate [cytosol]
   Genes: KYH45662.1

88. oligopeptide-transporting ATPase (rxn05540_c0), EC 3.6.3.23, 3.A.1.5.-
   Ala-Gln [extracellular space] + H2O [cytosol] + ATP [cytosol] => ADP [cytosol] + Phosphate [cytosol] + H+ [cytosol] + Ala-Gln [cytosol]
   Genes: KYH44565.1

89. Uracil permease (rxn05197_c0), EC 2.A.40.-.-
   Uracil [extracellular space] + H+ [extracellular space] <=> H+ [cytosol] + Uracil [cytosol]
   Genes: KYH45704.1 or KYH44901.1 or KYH45210.1 or KYH43470.1

90. Dipeptide transport via ABC system (met-ala) (rxn05536_c0), EC 3.A.1.5.-
   met-L-ala-L [extracellular space] + H2O [cytosol] + ATP [cytosol] => ADP [cytosol] + Phosphate [cytosol] + H+ [cytosol] + met-L-ala-L [cytosol]
   Genes: KYH44565.1

91. nonpolar-amino-acid-transporting ATPase (rxn05168_c0), EC 3.6.3.22
   L-Valine [extracellular space] + H2O [cytosol] + ATP [cytosol] => ADP [cytosol] + Phosphate [cytosol] + H+ [cytosol] + L-Valine [cytosol]
   Genes: KYH44339.1 or KYH44338.1 or KYH44341.1 or KYH44575.1 or KYH44340.1 or KYH46282.1

92. Dipeptide transport via ABC system (gly-asn) (rxn05546_c0), EC 3.A.1.5.-
   gly-asn-L [extracellular space] + H2O [cytosol] + ATP [cytosol] => gly-asn-L [cytosol] + ADP [cytosol] + Phosphate [cytosol] + H+ [cytosol]
   Genes: KYH44565.1

93. Potassium uptake (rxn05206_c0), EC 1.A.1.-.-
   K+ [extracellular space] <=> K+ [cytosol]
   Genes: KYH45551.1

94. oligopeptide-transporting ATPase (rxn05543_c0), EC 3.6.3.23, 3.A.1.5.-
   Ala-His [extracellular space] + H2O [cytosol] + ATP [cytosol] => ADP [cytosol] + Phosphate [cytosol] + H+ [cytosol] + Ala-His [cytosol]
   Genes: KYH44565.1

95. thiamine transport via ABC system (rxn05177_c0), EC 7.6.2.p
   H2O [cytosol] + ATP [cytosol] + Thiamin [extracellular space] => ADP [cytosol] + Phosphate [cytosol] + H+ [cytosol] + Thiamin [cytosol]
   Genes: KYH43409.1 and KYH43410.1 and KYH43408.1

96. Maltose permease MAL31 (rxn05605_c0), EC 2.A.56.-.-
   L-Malate [extracellular space] + H+ [extracellular space] <=> H+ [cytosol] + L-Malate [cytosol]
   Genes: KYH44506.1

97. L-lysine transport out via proton antiport reversible (rxn05305_c0)
   L-Lysine [cytosol] + H+ [extracellular space] <=> L-Lysine [extracellular space] + H+ [cytosol]
   Genes: KYH43739.1

98. D-alanyl-D-alanine (DalaDala) transport via ABC system (periplasm) (rxn08098_c0), EC 3.6.3.23
   Ala-Ala [extracellular space] + H2O [cytosol] + ATP [cytosol] => ADP [cytosol] + Phosphate [cytosol] + H+ [cytosol] + Ala-Ala [cytosol]
   Genes: KYH46380.1 or KYH45995.1 or KYH45994.1 or KYH46381.1 or KYH46360.1 or KYH46382.1 or KYH44287.1

99. H2Ot5 (rxn05319_c0)
   H2O [cytosol] => H2O [extracellular space]

100. ATP phosphohydrolase (ferric-ion-transporting) (rxn05195_c0), EC 3.6.3.30, 7.2.2.e
   H2O [cytosol] + ATP [cytosol] + fe3 [extracellular space] => ADP [cytosol] + Phosphate [cytosol] + H+ [cytosol] + fe3 [cytosol]

101. O2 transport via diffusion (rxn05468_c0)
   O2 [extracellular space] <=> O2 [cytosol]

102. CO2 transporter via diffusion (rxn05467_c0)
   CO2 [extracellular space] <=> CO2 [cytosol]

103. Transport of 7,8-diaminononanoate, extracellular (rxn09689_c0)
   7-8-Diaminononanoate [cytosol] + H+ [cytosol] => H+ [extracellular space] + 7-8-Diaminononanoate [extracellular space]

104. Heme transport via ABC system (rxn05148_c0)
   H2O [cytosol] + ATP [cytosol] + Heme [extracellular space] => ADP [cytosol] + Phosphate [cytosol] + Heme [cytosol] + H+ [cytosol]

105. 1,2 diacylglycerol transport via flipping (periplasm to cytoplasm, n-C18:0) (rxn07917_c0)
   1,2-Diacyl-sn-glycerol dioctadecanoyl [extracellular space] => 1,2-Diacyl-sn-glycerol dioctadecanoyl [cytosol]

106. Reduced glutathione via ABC system (periplasm) (rxn08676_c0), EC 7.4.2.i
   H2O [cytosol] + ATP [cytosol] + GSH [extracellular space] => ADP [cytosol] + Phosphate [cytosol] + GSH [cytosol] + H+ [cytosol]

107. Copper transport via ABC system (rxn10481_c0)
   Cu2+ [extracellular space] + H2O [cytosol] + ATP [cytosol] => Cu2+ [cytosol] + ADP [cytosol] + Phosphate [cytosol] + H+ [cytosol]
   Genes: KYH43413.1 or KYH45438.1 or KYH42906.1 or KYH45531.1 or KYH45570.1 or KYH45443.1

108. Copper-transporting ATPase (rxn05528_c0), EC 3.6.3.-, 3.6.3.4, 3.A.3.-.-
   H2O [cytosol] + ATP [cytosol] + Cu2+ [cytosol] => ADP [cytosol] + Phosphate [cytosol] + Cu2+ [extracellular space] + H+ [cytosol]
   Genes: KYH43413.1 or KYH45438.1 or KYH42906.1 or KYH45531.1 or KYH45570.1 or KYH45443.1

109. zinc transport via ABC system (rxn05150_c0), EC 3.A.1.15.-, 7.2.2.s
   Zn2+ [extracellular space] + H2O [cytosol] + ATP [cytosol] => Zn2+ [cytosol] + ADP [cytosol] + Phosphate [cytosol] + H+ [cytosol]
   Genes: KYH45116.1 or KYH45114.1 or KYH45115.1

110. ZN2t4 (rxn05315_c0)
   Zn2+ [cytosol] + H+ [extracellular space] + K+ [extracellular space] <=> Zn2+ [extracellular space] + H+ [cytosol] + K+ [cytosol]
   Genes: KYH45436.1 or KYH43380.1

111. chloride (Cl-1) transport via diffusion (extracellular to periplasm) (rxn08234_c0)
   Cl- [cytosol] <=> Cl- [extracellular space]
   Genes: KYH43742.1 or KYH43742.1

112. Chloride/proton antiport (rxn08233_c0)
   H+ [cytosol] + 2 Cl- [extracellular space] <=> H+ [extracellular space] + 2 Cl- [cytosol]
   Genes: KYH46317.1 or KYH44456.1

113. magnesium transport in/out via permease (no H+) (rxn05616_c0), EC 1.A.35.-.-
   Mg [cytosol] <=> Mg [extracellular space]
   Genes: KYH44676.1 or KYH45242.1

114. Mg2+-importing ATPase (rxn08924_c0), EC 3.6.3.2, 7.2.2.m
   H2O [cytosol] + ATP [cytosol] + Mg [extracellular space] => ADP [cytosol] + Phosphate [cytosol] + H+ [cytosol] + Mg [cytosol]

115. magnesium (Mg+2) transport in/out via proton antiport (periplasm) (rxn08921_c0)
   2 H+ [cytosol] + Mg [extracellular space] => 2 H+ [extracellular space] + Mg [cytosol]